inositol diphosphates biosynthesis in Thalassiosira pseudonana
Subsystem of 16bestgem Thalassiosira pseudonana, a genome-scale metabolic model of Thalassiosira pseudonana. It holds 8 reactions and 5 genes.

1. ATP:1D-myo-inositol 1,3,4,5,6-pentakisphosphate 2-phosphotransferase
   ATP + D-myo-inositol 1,3,4,5,6-pentakisphosphate → ADP + H+ + phytate  (cytosol)
   Genes: (THAPSDRAFT_21706) or (THAPSDRAFT_21532)

2. 5-diphosphoinositol-1,2,3,4,6-pentakisphosphate synthase
   phytate + ATP → 1D-myoinositol 5-diphosphate 1,2,3,4,6-pentakisphosphate + ADP  (cytosol)
   Genes: (THAPSDRAFT_8726) or (THAPSDRAFT_12441)

3. ATP:1D-myo-inositol-5-diphosphate-pentakisphosphate phosphotransferase
   ATP + 1D-myoinositol 5-diphosphate 1,2,3,4,6-pentakisphosphate → ADP + 1D-myo-inositol 1,5-bis(diphosphate) 2,3,4,6-tetrakisphosphate  (cytosol)
   Genes: (THAPS_23337) or (THAPSDRAFT_12441)

4. RXN-10979
   ATP + 1D-myoinositol 5-diphosphate 1,2,3,4,6-pentakisphosphate → ADP + 3,5-bisdiphosphoinositol-1D-myo-inositol 2,3,4,6-tetrakisphosphate  (cytosol)
   Genes: (THAPS_23337) or (THAPSDRAFT_12441)

5. RXN-10971
   ATP + phytate + H+ → ADP + 1D-myo-inositol 3-diphosphate 1,2,4,5,6-pentakisphosphate  (cytosol)
   Genes: (THAPSDRAFT_8726) or (THAPSDRAFT_12441)

6. RXN-10973
   1D-myo-inositol 3-diphosphate 1,2,4,5,6-pentakisphosphate + ATP → 3,5-bisdiphosphoinositol-1D-myo-inositol 2,3,4,6-tetrakisphosphate + ADP + H+  (cytosol)
   Genes: (THAPS_23337) or (THAPSDRAFT_12441)

7. ATP:1D-myo-inositol-hexakisphosphate phosphotransferase
   ATP + phytate → ADP + 1D-myo-inositol 1-diphosphate 2,3,4,5,6-pentakisphosphate  (cytosol)
   Genes: (THAPS_23337) or (THAPSDRAFT_12441) or (THAPSDRAFT_8726)

8. ATP:1D-myo-inositol 1-diphosphate 2,3,4,5,6-pentakisphosphate 5-phosphotransferase
   1D-myo-inositol 1-diphosphate 2,3,4,5,6-pentakisphosphate + ATP → 1D-myo-inositol 1,5-bis(diphosphate) 2,3,4,6-tetrakisphosphate + ADP  (cytosol)
   Genes: (THAPS_23337) or (THAPSDRAFT_8726) or (THAPSDRAFT_12441)

Genes: THAPSDRAFT_8726, THAPSDRAFT_12441, THAPS_23337, THAPSDRAFT_21706, THAPSDRAFT_21532